Pathway: One carbon pool by folate - Streptococcus sp. VT 162
KEGG pathway stv00670
Organism: Streptococcus sp. VT 162 (Prokaryotes > Bacteria > Bacilli > Streptococcus)
Projected from a reference pathway through KEGG orthologs, so not all of it need apply to this organism.
Class: Metabolism > Metabolism of cofactors and vitamins

C1-unit interconversion, prokaryotes (module M00140, complete in this genome):
Step 1: Tetrahydrofolate <=> 5,10-Methylenetetrahydrofolate. 5,10-Methylenetetrahydrofolate + Glycine + H2O <=> Tetrahydrofolate + L-Serine (R00945, EC 2.1.2.1). Catalysed by glycine hydroxymethyltransferase: glyA (V470_04875).
Step 2: 5,10-Methylenetetrahydrofolate <=> 5,10-Methenyltetrahydrofolate. 5,10-Methylenetetrahydrofolate + NADP+ <=> 5,10-Methenyltetrahydrofolate + NADPH (R01220, EC 1.5.1.5). Catalysed by methylenetetrahydrofolate dehydrogenase (NADP+) / methenyltetrahydrofolate cyclohydrolase: V470_06550.
Step 3: 5,10-Methenyltetrahydrofolate <=> 10-Formyltetrahydrofolate. 5,10-Methenyltetrahydrofolate + H2O <=> 10-Formyltetrahydrofolate + H+ (R01655, EC 3.5.4.9). Catalysed by methylenetetrahydrofolate dehydrogenase (NADP+) / methenyltetrahydrofolate cyclohydrolase: V470_06550.
Step 4: 10-Formyltetrahydrofolate <=> Tetrahydrofolate. Tetrahydrofolate + Formate + ATP <=> ADP + Orthophosphate + 10-Formyltetrahydrofolate (R00943, EC 6.3.4.3). Catalysed by formate--tetrahydrofolate ligase: V470_04285.

Further reactions:
* 5,10-Methylenetetrahydrofolate <=> Dihydrofolate. dUMP + 5,10-Methylenetetrahydrofolate <=> Dihydrofolate + dTMP (R02101, EC 2.1.1.45). Catalysed by thymidylate synthase: V470_03135.
* Dihydrofolate <=> Tetrahydrofolate. Tetrahydrofolate + NAD+ <=> Dihydrofolate + NADH + H+ (R00936, EC 1.5.1.3). Catalysed by dihydrofolate reductase: V470_02770.
* Dihydrofolate <=> Tetrahydrofolate. Tetrahydrofolate + NADP+ <=> Dihydrofolate + NADPH + H+ (R00939, EC 1.5.1.3). Catalysed by dihydrofolate reductase: V470_02770.
* 5,10-Methylenetetrahydrofolate => 5-Methyltetrahydrofolate. 5-Methyltetrahydrofolate + NAD+ <=> 5,10-Methylenetetrahydrofolate + NADH + H+ (R07168, EC 1.5.1.54). Catalysed by methylenetetrahydrofolate reductase (NADH): V470_07410.
* Folinic acid => 5,10-Methenyltetrahydrofolate. ATP + Folinic acid + H+ <=> ADP + Orthophosphate + 5,10-Methenyltetrahydrofolate (R02301, EC 6.3.3.2). Catalysed by 5-formyltetrahydrofolate cyclo-ligase: V470_00670.
* 5,10-Methenyltetrahydrofolate => Tetrahydrofolate. 5'-Phosphoribosylglycinamide + 5,10-Methenyltetrahydrofolate + H2O <=> 5'-Phosphoribosyl-N-formylglycinamide + Tetrahydrofolate (R04326, EC 2.1.2.2). Catalysed by phosphoribosylglycinamide formyltransferase 1: V470_00245.
* 10-Formyltetrahydrofolate => Tetrahydrofolate. L-Methionyl-tRNA + 10-Formyltetrahydrofolate <=> Tetrahydrofolate + N-Formylmethionyl-tRNA (R03940, EC 2.1.2.9). Catalysed by methionyl-tRNA formyltransferase: V470_07555.
* 10-Formyltetrahydrofolate <=> Tetrahydrofolate. 10-Formyltetrahydrofolate + 5'-Phosphoribosylglycinamide <=> Tetrahydrofolate + 5'-Phosphoribosyl-N-formylglycinamide (R04325, EC 2.1.2.2). Catalysed by phosphoribosylglycinamide formyltransferase 1: V470_00245.
* 10-Formyltetrahydrofolate <=> Tetrahydrofolate. 10-Formyltetrahydrofolate + 1-(5'-Phosphoribosyl)-5-amino-4-imidazolecarboxamide <=> Tetrahydrofolate + 1-(5'-Phosphoribosyl)-5-formamido-4-imidazolecarboxamide (R04560, EC 2.1.2.3). Catalysed by phosphoribosylaminoimidazolecarboxamide formyltransferase / IMP cyclohydrolase: V470_00250.
* Folate => Tetrahydrofolate. Tetrahydrofolate + 2 NAD+ <=> Folate + 2 NADH + 2 H+ (R00937, EC 1.5.1.3). Catalysed by dihydrofolate reductase: V470_02770.
* Folate => Tetrahydrofolate. Tetrahydrofolate + 2 NADP+ <=> Folate + 2 NADPH + 2 H+ (R00940, EC 1.5.1.3). Catalysed by dihydrofolate reductase: V470_02770.
* Folate <=> Dihydrofolate. Dihydrofolate + NAD+ <=> Folate + NADH + H+ (R02235, EC 1.5.1.3). Catalysed by dihydrofolate reductase: V470_02770.
* Folate <=> Dihydrofolate. Dihydrofolate + NADP+ <=> Folate + NADPH + H+ (R02236, EC 1.5.1.3). Catalysed by dihydrofolate reductase: V470_02770.

Modules complete in this genome:
* C1-unit interconversion, prokaryotes (M00140)
